# Biosynthesis of secondary metabolites - Yersinia pseudotuberculosis YPIII (serotype O:3) (part 1 of 3)
KEGG pathway ypy01110
Organism: Yersinia pseudotuberculosis YPIII (serotype O:3) (Prokaryotes > Bacteria > Enterobacteria > Yersinia)
The steps and any description are KEGG's general ones. This genome's genes are matched to them by orthology.
Class: Pathway map

Heme biosynthesis, plants and bacteria, glutamate => heme (module M00121, complete in this genome)
1. L-Glutamate <=> L-Glutamyl-tRNA(Glu). tRNA(Glu) + L-Glutamate + ATP <=> L-Glutamyl-tRNA(Glu) + Diphosphate + AMP (R05578, EC 6.1.1.17). Catalysed by glutamyl-tRNA synthetase: YPK_1437.
2. L-Glutamyl-tRNA(Glu) <=> (S)-4-Amino-5-oxopentanoate. L-Glutamyl-tRNA(Glu) + NADPH + H+ <=> (S)-4-Amino-5-oxopentanoate + tRNA(Glu) + NADP+ (R04109, EC 1.2.1.70). Catalysed by glutamyl-tRNA reductase: YPK_2180.
3. (S)-4-Amino-5-oxopentanoate <=> 5-Aminolevulinate. 5-Aminolevulinate <=> (S)-4-Amino-5-oxopentanoate (R02272, EC 5.4.3.8). Catalysed by glutamate-1-semialdehyde 2,1-aminomutase: YPK_3459.
4. 5-Aminolevulinate <=> Porphobilinogen. 2 5-Aminolevulinate <=> Porphobilinogen + 2 H2O (R00036, EC 4.2.1.24). Catalysed by porphobilinogen synthase: YPK_3938.
5. Porphobilinogen <=> Hydroxymethylbilane. 4 Porphobilinogen + H2O <=> Hydroxymethylbilane + 4 Ammonia (R00084, EC 2.5.1.61). Catalysed by hydroxymethylbilane synthase: YPK_4016.
6. Hydroxymethylbilane <=> Uroporphyrinogen III. Hydroxymethylbilane <=> Uroporphyrinogen III + H2O (R03165, EC 4.2.1.75). Catalysed by uroporphyrinogen-III synthase: YPK_4017.
7. Uroporphyrinogen III <=> Coproporphyrinogen III. Uroporphyrinogen III <=> Coproporphyrinogen III + 4 CO2 (R03197, EC 4.1.1.37). Catalysed by uroporphyrinogen decarboxylase: YPK_0351.
8. Coproporphyrinogen III <=> Protoporphyrinogen IX. Coproporphyrinogen III + Oxygen <=> Protoporphyrinogen IX + 2 CO2 + 2 H2O (R03220, EC 1.3.3.3). Catalysed by coproporphyrinogen III oxidase: YPK_1393. Alternatively: Coproporphyrinogen III + 2 S-Adenosyl-L-methionine <=> Protoporphyrinogen IX + 2 CO2 + 2 L-Methionine + 2 5'-Deoxyadenosine (R06895, EC 1.3.98.3). Catalysed by oxygen-independent coproporphyrinogen III oxidase: YPK_4192.
9. Protoporphyrinogen IX <=> Protoporphyrin. Protoporphyrinogen IX + 3 Quinone <=> Protoporphyrin + 3 Hydroquinone (R09489, EC 1.3.5.3). Catalysed by menaquinone-dependent protoporphyrinogen oxidase: YPK_3929.
10. Protoporphyrin <=> Heme. Protoporphyrin + Fe2+ <=> Heme + 2 H+ (R00310, EC 4.98.1.1). Catalysed by protoporphyrin/coproporphyrin ferrochelatase: YPK_3193.

Valine/isoleucine biosynthesis, pyruvate => valine / 2-oxobutanoate => isoleucine (module M00019, complete in this genome)
1. Pyruvate <=> (S)-2-Acetolactate. (S)-2-Acetolactate + CO2 <=> 2 Pyruvate (R00226, EC 2.2.1.6). Catalysed by acetolactate synthase I/II/III large subunit: YPK_1950, YPK_3531, YPK_4061; acetolactate synthase I/III small subunit: YPK_1949, YPK_3530; acetolactate synthase II small subunit: YPK_4060.
2. (S)-2-Acetolactate <=> 3-Hydroxy-3-methyl-2-oxobutanoic acid (R05071, EC 1.1.1.86). Catalysed by ketol-acid reductoisomerase: YPK_4051.
3. 3-Hydroxy-3-methyl-2-oxobutanoic acid <=> (R)-2,3-Dihydroxy-3-methylbutanoate. (R)-2,3-Dihydroxy-3-methylbutanoate + NADP+ <=> 3-Hydroxy-3-methyl-2-oxobutanoic acid + NADPH + H+ (R04440, EC 1.1.1.86). Catalysed by ketol-acid reductoisomerase: YPK_4051.
  Alternative to steps 2-3: (S)-2-Acetolactate => (R)-2,3-Dihydroxy-3-methylbutanoate. (R)-2,3-Dihydroxy-3-methylbutanoate + NADP+ <=> (S)-2-Acetolactate + NADPH + H+ (R04439, EC 1.1.1.86). Catalysed by ketol-acid reductoisomerase: YPK_4051.
4. (R)-2,3-Dihydroxy-3-methylbutanoate <=> 3-Methyl-2-oxobutanoic acid. (R)-2,3-Dihydroxy-3-methylbutanoate <=> 3-Methyl-2-oxobutanoic acid + H2O (R04441, EC 4.2.1.9). Catalysed by dihydroxy-acid dehydratase: YPK_4057.
5. 3-Methyl-2-oxobutanoic acid <=> L-Valine. L-Valine + 2-Oxoglutarate <=> 3-Methyl-2-oxobutanoic acid + L-Glutamate (R01214, EC 2.6.1.42). Catalysed by branched-chain amino acid aminotransferase: YPK_4059.
6. New starting compound: 2-Oxobutanoate <=> (S)-2-Aceto-2-hydroxybutanoate. Pyruvate + 2-Oxobutanoate <=> (S)-2-Aceto-2-hydroxybutanoate + CO2 (R08648, EC 2.2.1.6). Catalysed by acetolactate synthase I/II/III large subunit: YPK_1950, YPK_3531, YPK_4061; acetolactate synthase I/III small subunit: YPK_1949, YPK_3530; acetolactate synthase II small subunit: YPK_4060.
7. (S)-2-Aceto-2-hydroxybutanoate <=> (R)-3-Hydroxy-3-methyl-2-oxopentanoate (R05069, EC 1.1.1.86). Catalysed by ketol-acid reductoisomerase: YPK_4051.
8. (R)-3-Hydroxy-3-methyl-2-oxopentanoate <=> (R)-2,3-Dihydroxy-3-methylpentanoate. (R)-2,3-Dihydroxy-3-methylpentanoate + NADP+ <=> (R)-3-Hydroxy-3-methyl-2-oxopentanoate + NADPH + H+ (R05068, EC 1.1.1.86). Catalysed by ketol-acid reductoisomerase: YPK_4051.
9. (R)-2,3-Dihydroxy-3-methylpentanoate <=> (S)-3-Methyl-2-oxopentanoic acid. (R)-2,3-Dihydroxy-3-methylpentanoate <=> (S)-3-Methyl-2-oxopentanoic acid + H2O (R05070, EC 4.2.1.9). Catalysed by dihydroxy-acid dehydratase: YPK_4057.
10. (S)-3-Methyl-2-oxopentanoic acid <=> L-Isoleucine. L-Isoleucine + 2-Oxoglutarate <=> (S)-3-Methyl-2-oxopentanoic acid + L-Glutamate (R02199, EC 2.6.1.42). Catalysed by branched-chain amino acid aminotransferase: YPK_4059.

Histidine biosynthesis, PRPP => histidine (module M00026, complete in this genome)
1. 5-Phospho-alpha-D-ribose 1-diphosphate <=> 1-(5-Phospho-D-ribosyl)-ATP. 1-(5-Phospho-D-ribosyl)-ATP + Diphosphate <=> ATP + 5-Phospho-alpha-D-ribose 1-diphosphate (R01071, EC 2.4.2.17). Catalysed by ATP phosphoribosyltransferase: YPK_2525.
2. 1-(5-Phospho-D-ribosyl)-ATP <=> Phosphoribosyl-AMP. 1-(5-Phospho-D-ribosyl)-ATP + H2O <=> Phosphoribosyl-AMP + Diphosphate (R04035, EC 3.6.1.31). Catalysed by phosphoribosyl-AMP cyclohydrolase / phosphoribosyl-ATP pyrophosphohydrolase: YPK_2532.
3. Phosphoribosyl-AMP <=> 5-(5-Phospho-D-ribosylaminoformimino)-1-(5-phosphoribosyl)-imidazole-4-carboxamide. Phosphoribosyl-AMP + H2O <=> 5-(5-Phospho-D-ribosylaminoformimino)-1-(5-phosphoribosyl)-imidazole-4-carboxamide (R04037, EC 3.5.4.19). Catalysed by phosphoribosyl-AMP cyclohydrolase / phosphoribosyl-ATP pyrophosphohydrolase: YPK_2532.
4. 5-(5-Phospho-D-ribosylaminoformimino)-1-(5-phosphoribosyl)-imidazole-4-carboxamide <=> N-(5'-Phospho-D-1'-ribulosylformimino)-5-amino-1-(5''-phospho-D-ribosyl)-4-imidazolecarboxamide (R04640, EC 5.3.1.16). Catalysed by phosphoribosylformimino-5-aminoimidazole carboxamide ribotide isomerase: YPK_2530.
5. N-(5'-Phospho-D-1'-ribulosylformimino)-5-amino-1-(5''-phospho-D-ribosyl)-4-imidazolecarboxamide <=> D-erythro-1-(Imidazol-4-yl)glycerol 3-phosphate. N-(5'-Phospho-D-1'-ribulosylformimino)-5-amino-1-(5''-phospho-D-ribosyl)-4-imidazolecarboxamide + L-Glutamine <=> D-erythro-1-(Imidazol-4-yl)glycerol 3-phosphate + 1-(5'-Phosphoribosyl)-5-amino-4-imidazolecarboxamide + L-Glutamate (R04558, EC 4.3.2.10). Catalysed by imidazole glycerol-phosphate synthase subunit HisF: YPK_2531; imidazole glycerol-phosphate synthase subunit HisH: YPK_2529.
6. D-erythro-1-(Imidazol-4-yl)glycerol 3-phosphate <=> 3-(Imidazol-4-yl)-2-oxopropyl phosphate. D-erythro-1-(Imidazol-4-yl)glycerol 3-phosphate <=> 3-(Imidazol-4-yl)-2-oxopropyl phosphate + H2O (R03457, EC 4.2.1.19). Catalysed by imidazoleglycerol-phosphate dehydratase / histidinol-phosphatase: YPK_2528.
7. 3-(Imidazol-4-yl)-2-oxopropyl phosphate <=> L-Histidinol phosphate. L-Histidinol phosphate + 2-Oxoglutarate <=> 3-(Imidazol-4-yl)-2-oxopropyl phosphate + L-Glutamate (R03243, EC 2.6.1.9). Catalysed by histidinol-phosphate aminotransferase: YPK_2527.
8. L-Histidinol phosphate <=> L-Histidinol. L-Histidinol phosphate + H2O <=> L-Histidinol + Orthophosphate (R03013, EC 3.1.3.15). Catalysed by imidazoleglycerol-phosphate dehydratase / histidinol-phosphatase: YPK_2528.
9. L-Histidinol <=> L-Histidinal. L-Histidinol + NAD+ <=> L-Histidinal + NADH + H+ (R03012, EC 1.1.1.23). Catalysed by histidinol dehydrogenase: YPK_2526.
10. L-Histidinal <=> L-Histidine. L-Histidinal + H2O + NAD+ <=> L-Histidine + NADH + H+ (R01163, EC 1.1.1.23). Catalysed by histidinol dehydrogenase: YPK_2526.

Riboflavin biosynthesis, plants and bacteria, GTP => riboflavin/FMN/FAD (module M00125, complete in this genome)
1. GTP <=> 2,5-Diamino-6-(5-phospho-D-ribosylamino)pyrimidin-4(3H)-one. GTP + 4 H2O <=> Formate + 2,5-Diamino-6-(5-phospho-D-ribosylamino)pyrimidin-4(3H)-one + 2 Orthophosphate (R00425, EC 3.5.4.25). Catalysed by GTP cyclohydrolase II: YPK_2029.
2. 2,5-Diamino-6-(5-phospho-D-ribosylamino)pyrimidin-4(3H)-one <=> 5-Amino-6-(5'-phosphoribosylamino)uracil. 2,5-Diamino-6-(5-phospho-D-ribosylamino)pyrimidin-4(3H)-one + H2O <=> 5-Amino-6-(5'-phosphoribosylamino)uracil + Ammonia (R03459, EC 3.5.4.26). Catalysed by diaminohydroxyphosphoribosylaminopyrimidine deaminase / 5-amino-6-(5-phosphoribosylamino)uracil reductase: YPK_3258.
3. 5-Amino-6-(5'-phosphoribosylamino)uracil <=> 5-Amino-6-(5'-phospho-D-ribitylamino)uracil. 5-Amino-6-(5'-phospho-D-ribitylamino)uracil + NADP+ <=> 5-Amino-6-(5'-phosphoribosylamino)uracil + NADPH + H+ (R03458, EC 1.1.1.193). Catalysed by diaminohydroxyphosphoribosylaminopyrimidine deaminase / 5-amino-6-(5-phosphoribosylamino)uracil reductase: YPK_3258.
4. 5-Amino-6-(5'-phospho-D-ribitylamino)uracil <=> 5-Amino-6-(1-D-ribitylamino)uracil. 5-Amino-6-(5'-phospho-D-ribitylamino)uracil + H2O <=> 5-Amino-6-(1-D-ribitylamino)uracil + Orthophosphate (R07280, EC 3.1.3.104). Catalysed by FMN hydrolase / 5-amino-6-(5-phospho-D-ribitylamino)uracil phosphatase: YPK_4008.
5. New starting compound: D-Ribulose 5-phosphate <=> L-3,4-Dihydroxybutan-2-one 4-phosphate. D-Ribulose 5-phosphate <=> L-3,4-Dihydroxybutan-2-one 4-phosphate + Formate (R07281, EC 4.1.99.12). Catalysed by 3,4-dihydroxy 2-butanone 4-phosphate synthase: YPK_0649.
6. 5-Amino-6-(1-D-ribitylamino)uracil + L-3,4-Dihydroxybutan-2-one 4-phosphate <=> 6,7-Dimethyl-8-(D-ribityl)lumazine. 5-Amino-6-(1-D-ribitylamino)uracil + L-3,4-Dihydroxybutan-2-one 4-phosphate <=> 6,7-Dimethyl-8-(D-ribityl)lumazine + 2 H2O + Orthophosphate (R04457, EC 2.5.1.78). Catalysed by 6,7-dimethyl-8-ribityllumazine synthase: YPK_3257.
7. 6,7-Dimethyl-8-(D-ribityl)lumazine <=> Riboflavin. 2 6,7-Dimethyl-8-(D-ribityl)lumazine <=> Riboflavin + 5-Amino-6-(1-D-ribitylamino)uracil (R00066, EC 2.5.1.9). Catalysed by riboflavin synthase: YPK_1857.
8. Riboflavin <=> FMN. ATP + Riboflavin <=> ADP + FMN (R00549, EC 2.7.1.26). Catalysed by riboflavin kinase / FMN adenylyltransferase: YPK_3589.
9. FMN <=> FAD. ATP + FMN <=> Diphosphate + FAD (R00161, EC 2.7.7.2). Catalysed by riboflavin kinase / FMN adenylyltransferase: YPK_3589.

Menaquinone biosynthesis, chorismate (+ polyprenyl-PP) => menaquinol (module M00116, complete in this genome)
1. Chorismate <=> Isochorismate (R01717, EC 5.4.4.2). Catalysed by menaquinone-specific isochorismate synthase: YPK_1588.
2. Isochorismate <=> 2-Succinyl-5-enolpyruvyl-6-hydroxy-3-cyclohexene-1-carboxylate. Isochorismate + 2-Oxoglutarate <=> 2-Succinyl-5-enolpyruvyl-6-hydroxy-3-cyclohexene-1-carboxylate + CO2 (R08165, EC 2.2.1.9). Catalysed by 2-succinyl-5-enolpyruvyl-6-hydroxy-3-cyclohexene-1-carboxylate synthase: YPK_1589.
3. 2-Succinyl-5-enolpyruvyl-6-hydroxy-3-cyclohexene-1-carboxylate <=> (1R,6R)-6-Hydroxy-2-succinylcyclohexa-2,4-diene-1-carboxylate. 2-Succinyl-5-enolpyruvyl-6-hydroxy-3-cyclohexene-1-carboxylate <=> (1R,6R)-6-Hydroxy-2-succinylcyclohexa-2,4-diene-1-carboxylate + Pyruvate (R08166, EC 4.2.99.20). Catalysed by 2-succinyl-6-hydroxy-2,4-cyclohexadiene-1-carboxylate synthase: YPK_1590.
4. (1R,6R)-6-Hydroxy-2-succinylcyclohexa-2,4-diene-1-carboxylate <=> 2-Succinylbenzoate. 2-Succinylbenzoate + H2O <=> (1R,6R)-6-Hydroxy-2-succinylcyclohexa-2,4-diene-1-carboxylate (R04031, EC 4.2.1.113). Catalysed by o-succinylbenzoate synthase: YPK_1592.
5. 2-Succinylbenzoate <=> 2-Succinylbenzoyl-CoA. ATP + 2-Succinylbenzoate + CoA <=> AMP + Diphosphate + 2-Succinylbenzoyl-CoA (R04030, EC 6.2.1.26). Catalysed by o-succinylbenzoate---CoA ligase: YPK_1593.
6. 2-Succinylbenzoyl-CoA <=> 1,4-Dihydroxy-2-naphthoyl-CoA. 2-Succinylbenzoyl-CoA <=> 1,4-Dihydroxy-2-naphthoyl-CoA + H2O (R07263, EC 4.1.3.36). Catalysed by naphthoate synthase: YPK_1591.
7. 1,4-Dihydroxy-2-naphthoyl-CoA <=> 1,4-Dihydroxy-2-naphthoate. 1,4-Dihydroxy-2-naphthoyl-CoA + H2O <=> 1,4-Dihydroxy-2-naphthoate + CoA (R07262, EC 3.1.2.28). Catalysed by 1,4-dihydroxy-2-naphthoyl-CoA hydrolase: YPK_1846.
8. 1,4-Dihydroxy-2-naphthoate + all-trans-Polyprenyl diphosphate <=> Demethylmenaquinol. all-trans-Polyprenyl diphosphate + 1,4-Dihydroxy-2-naphthoate <=> Demethylmenaquinol + Diphosphate + CO2 (R10757, EC 2.5.1.74). Catalysed by 1,4-dihydroxy-2-naphthoate polyprenyltransferase: YPK_4105.
9. Demethylmenaquinol <=> Menaquinol. Demethylmenaquinol + S-Adenosyl-L-methionine <=> Menaquinol + S-Adenosyl-L-homocysteine (R09736, EC 2.1.1.163). Catalysed by demethylmenaquinone methyltransferase / 2-methoxy-6-polyprenyl-1,4-benzoquinol methylase: YPK_3945.

Ubiquinone biosynthesis, prokaryotes, chorismate (+ polyprenyl-PP) => ubiquinol (module M00117, complete in this genome)
1. Chorismate <=> 4-Hydroxybenzoate. 4-Hydroxybenzoate + Pyruvate <=> Chorismate (R01302, EC 4.1.3.40). Catalysed by chorismate lyase: YPK_3864.
2. 4-Hydroxybenzoate + all-trans-Polyprenyl diphosphate <=> 4-Hydroxy-3-polyprenylbenzoate. all-trans-Polyprenyl diphosphate + 4-Hydroxybenzoate <=> 4-Hydroxy-3-polyprenylbenzoate + Diphosphate (R05000, EC 2.5.1.39). Catalysed by 4-hydroxybenzoate polyprenyltransferase: YPK_3863.
3. 4-Hydroxy-3-polyprenylbenzoate <=> 2-Polyprenylphenol. 2-Polyprenylphenol + CO2 <=> 4-Hydroxy-3-polyprenylbenzoate (R04985, EC 4.1.1.98). Catalysed by 4-hydroxy-3-polyprenylbenzoate decarboxylase: YPK_3936; flavin prenyltransferase: YPK_1536.
4. 2-Polyprenylphenol <=> 2-Polyprenyl-6-hydroxyphenol. 2-Polyprenylphenol + NADPH + H+ + Oxygen <=> 2-Polyprenyl-6-hydroxyphenol + NADP+ + H2O (R08768, EC 1.14.13.240). Catalysed by 2-polyprenylphenol 6-hydroxylase: YPK_0865.
5. 2-Polyprenyl-6-hydroxyphenol <=> 2-Polyprenyl-6-methoxyphenol. 2-Polyprenyl-6-hydroxyphenol + S-Adenosyl-L-methionine <=> 2-Polyprenyl-6-methoxyphenol + S-Adenosyl-L-homocysteine (R08769, EC 2.1.1.222). Catalysed by 2-polyprenyl-6-hydroxyphenyl methylase / 3-demethylubiquinone-9 3-methyltransferase: YPK_2847.
6. 2-Polyprenyl-6-methoxyphenol <=> 2-Methoxy-6-all-trans-polyprenyl-1,4-benzoquinol. 2-Polyprenyl-6-methoxyphenol + Oxygen <=> 2-Methoxy-6-all-trans-polyprenyl-1,4-benzoquinol + H2O (R12658, EC 1.14.13.-). Catalysed by 2-octaprenyl-6-methoxyphenol hydroxylase: YPK_0864.
7. 2-Methoxy-6-all-trans-polyprenyl-1,4-benzoquinol <=> 5-Methoxy-2-methyl-3-(all-trans-polyprenyl)benzene-1,4-diol. S-Adenosyl-L-methionine + 2-Methoxy-6-all-trans-polyprenyl-1,4-benzoquinol <=> S-Adenosyl-L-homocysteine + 5-Methoxy-2-methyl-3-(all-trans-polyprenyl)benzene-1,4-diol (R09737, EC 2.1.1.201). Catalysed by demethylmenaquinone methyltransferase / 2-methoxy-6-polyprenyl-1,4-benzoquinol methylase: YPK_3945.
8. 5-Methoxy-2-methyl-3-(all-trans-polyprenyl)benzene-1,4-diol <=> 3-Demethylubiquinol. 5-Methoxy-2-methyl-3-(all-trans-polyprenyl)benzene-1,4-diol + Reduced acceptor + Oxygen <=> 3-Demethylubiquinol + Acceptor + H2O (R12067, EC 1.14.99.60). Catalysed by 3-demethoxyubiquinol 3-hydroxylase: YPK_3004.
9. 3-Demethylubiquinol <=> Ubiquinol. S-Adenosyl-L-methionine + 3-Demethylubiquinol <=> S-Adenosyl-L-homocysteine + Ubiquinol (R12657, EC 2.1.1.64). Catalysed by 2-polyprenyl-6-hydroxyphenyl methylase / 3-demethylubiquinone-9 3-methyltransferase: YPK_2847.

Siroheme biosynthesis, glutamyl-tRNA => siroheme (module M00846, complete in this genome)
1. L-Glutamyl-tRNA(Glu) <=> (S)-4-Amino-5-oxopentanoate. Reaction R04109 (YPK_2180), as in step 2 of module M00121.
2. (S)-4-Amino-5-oxopentanoate <=> 5-Aminolevulinate. Reaction R02272 (YPK_3459), as in step 3 of module M00121.
3. 5-Aminolevulinate <=> Porphobilinogen. Reaction R00036 (YPK_3938), as in step 4 of module M00121.
4. Porphobilinogen <=> Hydroxymethylbilane. Reaction R00084 (YPK_4016), as in step 5 of module M00121.
5. Hydroxymethylbilane <=> Uroporphyrinogen III. Reaction R03165 (YPK_4017), as in step 6 of module M00121.
6. Uroporphyrinogen III <=> Precorrin 2. 2 S-Adenosyl-L-methionine + Uroporphyrinogen III <=> 2 S-Adenosyl-L-homocysteine + Precorrin 2 (R03194, EC 2.1.1.107). Catalysed by uroporphyrin-III C-methyltransferase / precorrin-2 dehydrogenase / sirohydrochlorin ferrochelatase: YPK_0232, YPK_3437; uroporphyrin-III C-methyltransferase: YPK_4018.
7. Precorrin 2 <=> Sirohydrochlorin. Precorrin 2 + NAD+ <=> Sirohydrochlorin + NADH + H+ (R03947, EC 1.3.1.76). Catalysed by uroporphyrin-III C-methyltransferase / precorrin-2 dehydrogenase / sirohydrochlorin ferrochelatase: YPK_0232, YPK_3437.
8. Sirohydrochlorin <=> Siroheme. Siroheme + 2 H+ <=> Fe2+ + Sirohydrochlorin (R02864, EC 4.99.1.4). Catalysed by uroporphyrin-III C-methyltransferase / precorrin-2 dehydrogenase / sirohydrochlorin ferrochelatase: YPK_0232, YPK_3437.

Ubiquinone biosynthesis, O2-independent, prokaryotes, chorismate (+ polyprenyl-PP) => ubiquinol (module M00989, complete in this genome)
1. Chorismate <=> 4-Hydroxybenzoate. Reaction R01302 (YPK_3864), as in step 1 of module M00117.
2. 4-Hydroxybenzoate + all-trans-Polyprenyl diphosphate <=> 4-Hydroxy-3-polyprenylbenzoate. Reaction R05000 (YPK_3863), as in step 2 of module M00117.
3. 4-Hydroxy-3-polyprenylbenzoate <=> 2-Polyprenylphenol. Reaction R04985 (YPK_3936, YPK_1536), as in step 3 of module M00117.
4. 2-Polyprenylphenol <=> 2-Polyprenyl-6-hydroxyphenol. 2-Polyprenylphenol + Prephenate + Acceptor <=> 2-Polyprenyl-6-hydroxyphenol + Phenylpyruvate + CO2 + Reduced acceptor (R13439, EC 1.97.1.15). Catalysed by 2-(all-trans-polyprenyl)phenol 6-hydroxylase (prephenate) UbiU: YPK_3715; 2-(all-trans-polyprenyl)phenol 6-hydroxylase (prephenate) UbiV: YPK_3716.
5. 2-Polyprenyl-6-hydroxyphenol <=> 2-Polyprenyl-6-methoxyphenol. Reaction R08769 (YPK_2847), as in step 5 of module M00117.
6. 2-Polyprenyl-6-methoxyphenol <=> 2-Methoxy-6-all-trans-polyprenyl-1,4-benzoquinol. 2-Polyprenyl-6-methoxyphenol + Prephenate + Acceptor <=> 2-Methoxy-6-all-trans-polyprenyl-1,4-benzoquinol + Phenylpyruvate + CO2 + Reduced acceptor (R13440, EC 1.97.1.15). Catalysed by 2-(all-trans-polyprenyl)phenol 6-hydroxylase (prephenate) UbiU: YPK_3715; 2-(all-trans-polyprenyl)phenol 6-hydroxylase (prephenate) UbiV: YPK_3716.
7. 2-Methoxy-6-all-trans-polyprenyl-1,4-benzoquinol <=> 5-Methoxy-2-methyl-3-(all-trans-polyprenyl)benzene-1,4-diol. Reaction R09737 (YPK_3945), as in step 7 of module M00117.
8. 5-Methoxy-2-methyl-3-(all-trans-polyprenyl)benzene-1,4-diol <=> 3-Demethylubiquinol. 5-Methoxy-2-methyl-3-(all-trans-polyprenyl)benzene-1,4-diol + Prephenate + Acceptor <=> 3-Demethylubiquinol + Phenylpyruvate + CO2 + Reduced acceptor (R13441, EC 1.97.1.15). Catalysed by 2-(all-trans-polyprenyl)phenol 6-hydroxylase (prephenate) UbiU: YPK_3715; 2-(all-trans-polyprenyl)phenol 6-hydroxylase (prephenate) UbiV: YPK_3716.
9. 3-Demethylubiquinol <=> Ubiquinol. Reaction R12657 (YPK_2847), as in step 9 of module M00117.

Shikimate pathway, phosphoenolpyruvate + erythrose-4P => chorismate (module M00022, complete in this genome)
1. Phosphoenolpyruvate + D-Erythrose 4-phosphate <=> 2-Dehydro-3-deoxy-D-arabino-heptonate 7-phosphate. Phosphoenolpyruvate + D-Erythrose 4-phosphate + H2O <=> 2-Dehydro-3-deoxy-D-arabino-heptonate 7-phosphate + Orthophosphate (R01826, EC 2.5.1.54). Catalysed by 3-deoxy-7-phosphoheptulonate synthase: YPK_1841, YPK_2949, YPK_3357.
2. 2-Dehydro-3-deoxy-D-arabino-heptonate 7-phosphate <=> 3-Dehydroquinate. 2-Dehydro-3-deoxy-D-arabino-heptonate 7-phosphate <=> 3-Dehydroquinate + Orthophosphate (R03083, EC 4.2.3.4). Catalysed by 3-dehydroquinate synthase: YPK_0226.
3. 3-Dehydroquinate <=> 3-Dehydroshikimate. 3-Dehydroquinate <=> 3-Dehydroshikimate + H2O (R03084, EC 4.2.1.10). Catalysed by 3-dehydroquinate dehydratase II: YPK_0460.
4. 3-Dehydroshikimate <=> Shikimate. Shikimate + NADP+ <=> 3-Dehydroshikimate + NADPH + H+ (R02413, EC 1.1.1.25). Catalysed by shikimate dehydrogenase: YPK_0321.
5. Shikimate <=> Shikimate 3-phosphate. ATP + Shikimate <=> ADP + Shikimate 3-phosphate (R02412, EC 2.7.1.71). Catalysed by shikimate kinase: YPK_0225, YPK_3282.
6. Shikimate 3-phosphate <=> 5-O-(1-Carboxyvinyl)-3-phosphoshikimate. Phosphoenolpyruvate + Shikimate 3-phosphate <=> Orthophosphate + 5-O-(1-Carboxyvinyl)-3-phosphoshikimate (R03460, EC 2.5.1.19). Catalysed by 3-phosphoshikimate 1-carboxyvinyltransferase: YPK_2670.
7. 5-O-(1-Carboxyvinyl)-3-phosphoshikimate <=> Chorismate. 5-O-(1-Carboxyvinyl)-3-phosphoshikimate <=> Chorismate + Orthophosphate (R01714, EC 4.2.3.5). Catalysed by chorismate synthase: YPK_1514.

Tryptophan biosynthesis, chorismate => tryptophan (module M00023, complete in this genome)
1. Chorismate <=> Anthranilate. Chorismate + Ammonia <=> Anthranilate + Pyruvate + H2O (R00985, EC 4.1.3.27). Catalysed by anthranilate synthase component I: YPK_2042; anthranilate synthase component II: YPK_2043. Alternatively: Chorismate + L-Glutamine <=> Anthranilate + Pyruvate + L-Glutamate (R00986, EC 4.1.3.27). Catalysed by anthranilate synthase component I: YPK_2042; anthranilate synthase component II: YPK_2043.
2. Anthranilate <=> N-(5-Phospho-D-ribosyl)anthranilate. N-(5-Phospho-D-ribosyl)anthranilate + Diphosphate <=> Anthranilate + 5-Phospho-alpha-D-ribose 1-diphosphate (R01073, EC 2.4.2.18). Catalysed by anthranilate phosphoribosyltransferase: YPK_2044.
3. N-(5-Phospho-D-ribosyl)anthranilate <=> 1-(2-Carboxyphenylamino)-1-deoxy-D-ribulose 5-phosphate (R03509, EC 5.3.1.24). Catalysed by indole-3-glycerol phosphate synthase / phosphoribosylanthranilate isomerase: YPK_2045.
4. 1-(2-Carboxyphenylamino)-1-deoxy-D-ribulose 5-phosphate <=> Indoleglycerol phosphate. 1-(2-Carboxyphenylamino)-1-deoxy-D-ribulose 5-phosphate <=> Indoleglycerol phosphate + CO2 + H2O (R03508, EC 4.1.1.48). Catalysed by indole-3-glycerol phosphate synthase / phosphoribosylanthranilate isomerase: YPK_2045.
5. Indoleglycerol phosphate <=> L-Tryptophan. L-Serine + Indoleglycerol phosphate <=> L-Tryptophan + D-Glyceraldehyde 3-phosphate + H2O (R02722, EC 4.2.1.20). Catalysed by tryptophan synthase alpha chain: YPK_2047; tryptophan synthase beta chain: YPK_2046.

Glyoxylate cycle (module M00012, complete in this genome)
1. Acetyl-CoA + Oxaloacetate <=> Citrate. Citrate + CoA <=> Acetyl-CoA + H2O + Oxaloacetate (R00351, EC 2.3.3.1). Catalysed by citrate synthase: YPK_2973.
2. Citrate <=> cis-Aconitate. Citrate <=> cis-Aconitate + H2O (R01325, EC 4.2.1.3). Catalysed by aconitate hydratase: YPK_2030; aconitate hydratase 2 / 2-methylisocitrate dehydratase: YPK_3487.
3. cis-Aconitate <=> Isocitrate. Isocitrate <=> cis-Aconitate + H2O (R01900, EC 4.2.1.3). Catalysed by aconitate hydratase: YPK_2030; aconitate hydratase 2 / 2-methylisocitrate dehydratase: YPK_3487.
4. Isocitrate <=> Glyoxylate. Isocitrate <=> Succinate + Glyoxylate (R00479, EC 4.1.3.1). Catalysed by isocitrate/methylisocitrate lyase: YPK_0365.
5. Acetyl-CoA + Glyoxylate <=> (S)-Malate. (S)-Malate + CoA <=> Acetyl-CoA + H2O + Glyoxylate (R00472, EC 2.3.3.9). Catalysed by malate synthase: YPK_0364.
6. (S)-Malate <=> Oxaloacetate. (S)-Malate + NAD+ <=> Oxaloacetate + NADH + H+ (R00342, EC 1.1.1.37). Catalysed by malate dehydrogenase: YPK_3761.

Threonine biosynthesis, aspartate => homoserine => threonine (module M00018, complete in this genome)
1. L-Aspartate <=> 4-Phospho-L-aspartate. ATP + L-Aspartate <=> ADP + 4-Phospho-L-aspartate (R00480, EC 2.7.2.4). Catalysed by aspartate kinase: YPK_0372; bifunctional aspartokinase / homoserine dehydrogenase 1: YPK_3604; bifunctional aspartokinase / homoserine dehydrogenase 2: YPK_4094.
2. 4-Phospho-L-aspartate <=> L-Aspartate 4-semialdehyde. L-Aspartate 4-semialdehyde + Orthophosphate + NADP+ <=> 4-Phospho-L-aspartate + NADPH + H+ (R02291, EC 1.2.1.11). Catalysed by aspartate-semialdehyde dehydrogenase: YPK_0141.
3. L-Aspartate 4-semialdehyde <=> L-Homoserine. L-Homoserine + NAD+ <=> L-Aspartate 4-semialdehyde + NADH + H+ (R01773, EC 1.1.1.3). Catalysed by bifunctional aspartokinase / homoserine dehydrogenase 1: YPK_3604; bifunctional aspartokinase / homoserine dehydrogenase 2: YPK_4094. Alternatively: L-Homoserine + NADP+ <=> L-Aspartate 4-semialdehyde + NADPH + H+ (R01775, EC 1.1.1.3). Catalysed by bifunctional aspartokinase / homoserine dehydrogenase 1: YPK_3604; bifunctional aspartokinase / homoserine dehydrogenase 2: YPK_4094.
4. L-Homoserine <=> O-Phospho-L-homoserine. ATP + L-Homoserine <=> ADP + O-Phospho-L-homoserine (R01771, EC 2.7.1.39). Catalysed by homoserine kinase: YPK_3603.
5. O-Phospho-L-homoserine <=> L-Threonine. O-Phospho-L-homoserine + H2O <=> L-Threonine + Orthophosphate (R01466, EC 4.2.3.1). Catalysed by threonine synthase: YPK_3602.

Pantothenate biosynthesis, valine/L-aspartate => pantothenate (module M00119, complete in this genome)
1. L-Valine <=> 3-Methyl-2-oxobutanoic acid. Reaction R01214 (YPK_4059), as in step 5 of module M00019.
2. 3-Methyl-2-oxobutanoic acid <=> 2-Dehydropantoate. 5,10-Methylenetetrahydrofolate + 3-Methyl-2-oxobutanoic acid + H2O <=> Tetrahydrofolate + 2-Dehydropantoate (R01226, EC 2.1.2.11). Catalysed by 3-methyl-2-oxobutanoate hydroxymethyltransferase: YPK_3472.
3. 2-Dehydropantoate <=> (R)-Pantoate. (R)-Pantoate + NADP+ <=> 2-Dehydropantoate + NADPH + H+ (R02472, EC 1.1.1.169). Catalysed by 2-dehydropantoate 2-reductase: YPK_3248.
4. New starting compound: L-Aspartate <=> beta-Alanine. L-Aspartate <=> beta-Alanine + CO2 (R00489, EC 4.1.1.11). Catalysed by aspartate 1-decarboxylase: YPK_3474.
5. (R)-Pantoate + beta-Alanine <=> Pantothenate. ATP + (R)-Pantoate + beta-Alanine <=> AMP + Diphosphate + Pantothenate (R02473, EC 6.3.2.1). Catalysed by pantoate--beta-alanine ligase: YPK_3473.

Leucine biosynthesis, 2-oxoisovalerate => 2-oxoisocaproate (module M00432, complete in this genome)
1. 3-Methyl-2-oxobutanoic acid + Acetyl-CoA <=> alpha-Isopropylmalate. alpha-Isopropylmalate + CoA <=> Acetyl-CoA + 3-Methyl-2-oxobutanoic acid + H2O (R01213, EC 2.3.3.13). Catalysed by 2-isopropylmalate synthase: YPK_3535.
2. alpha-Isopropylmalate <=> (2R,3S)-3-Isopropylmalate. alpha-Isopropylmalate <=> 2-Isopropylmaleate + H2O (R03968, EC 4.2.1.33). Catalysed by 3-isopropylmalate/(R)-2-methylmalate dehydratase large subunit: YPK_3537; 3-isopropylmalate/(R)-2-methylmalate dehydratase small subunit: YPK_3538. Then: (2R,3S)-3-Isopropylmalate <=> 2-Isopropylmaleate + H2O (R04001, EC 4.2.1.33). Catalysed by 3-isopropylmalate/(R)-2-methylmalate dehydratase large subunit: YPK_3537; 3-isopropylmalate/(R)-2-methylmalate dehydratase small subunit: YPK_3538.
3. (2R,3S)-3-Isopropylmalate => 4-Methyl-2-oxopentanoate. (2R,3S)-3-Isopropylmalate + NAD+ <=> (2S)-2-Isopropyl-3-oxosuccinate + NADH + H+ (R04426, EC 1.1.1.85). Catalysed by 3-isopropylmalate dehydrogenase: YPK_3536. Then: 4-Methyl-2-oxopentanoate + CO2 <=> (2S)-2-Isopropyl-3-oxosuccinate (R01652). Non-enzymatic.

Aerobactin biosynthesis, lysine => aerobactin (module M00918, complete in this genome)
1. L-Lysine <=> N6-Hydroxy-L-lysine. L-Lysine + Oxygen + NADPH + H+ <=> N6-Hydroxy-L-lysine + NADP+ + H2O (R00448, EC 1.14.13.59). Catalysed by lysine N6-hydroxylase: YPK_0783.
2. N6-Hydroxy-L-lysine <=> N6-Acetyl-N6-hydroxy-L-lysine. Acetyl-CoA + N6-Hydroxy-L-lysine <=> CoA + N6-Acetyl-N6-hydroxy-L-lysine (R03168, EC 2.3.1.102). Catalysed by acetyl CoA:N6-hydroxylysine acetyl transferase: YPK_0785.
